# Cardiolipin Biosynthesis CL(22:6(4Z,7Z,10Z,13Z,16Z,19Z)/18:0/18:1(9Z)/22:5(7Z,10Z,13Z,16Z,19Z)) (SMP0239299)

Organism: Homo sapiens
Category: Metabolite Pathway / Metabolic

## Summary
Cardiolipin (CL) is an important component of the inner mitochondrial membrane where it constitutes about 20% of the total lipid composition. It is essential for the optimal function of numerous enzymes that are involved in mitochondrial energy metabolism (Wikipedia). Cardiolipin biosynthesis occurs mainly in the mitochondria, but there also exists an alternative synthesis route for CDP-diacylglycerol that takes place in the endoplasmic reticulum. This second route may supplement this pathway. All membrane-localized enzymes are coloured dark green in the image. First, dihydroxyacetone phosphate (or glycerone phosphate) from glycolysis is used by the cytosolic enzyme glycerol-3-phosphate dehydrogenase [NAD(+)] to synthesize sn-glycerol 3-phosphate. Second, the mitochondrial outer membrane enzyme glycerol-3-phosphate acyltransferase esterifies an acyl-group to the sn-1 position of sn-glycerol 3-phosphate to form 1-acyl-sn-glycerol 3-phosphate (lysophosphatidic acid or LPA). Third, the enzyme 1-acyl-sn-glycerol-3-phosphate acyltransferase converts LPA into phosphatidic acid (PA or 1,2-diacyl-sn-glycerol 3-phosphate) by esterifying an acyl-group to the sn-2 position of the glycerol backbone. PA is then transferred to the inner mitochondrial membrane to continue cardiolipin synthesis. Fourth, magnesium-dependent phosphatidate cytidylyltransferase catalyzes the conversion of PA into CDP-diacylglycerol. Fifth, CDP-diacylglycerol--glycerol-3-phosphate 3-phosphatidyltransferase synthesizes phosphatidylglycerophosphate (PGP). Sixth, phosphatidylglycerophosphatase and protein-tyrosine phosphatase dephosphorylates PGP to form phosphatidylglycerol (PG). Last, cardiolipin synthase catalyzes the synthesis of cardiolipin by transferring a phosphatidyl group from a second CDP-diacylglycerol to PG. It requires a divalent metal cation cofactor.

## Reactions among these elements
1. Dihydroxyacetone phosphate + NADH => Glycerol 3-phosphate + NAD; catalysed by Glycerol-3-phosphate dehydrogenase [NAD(+)], cytoplasmic (GPD1)
2. Docosahexaenoyl-CoA + Glycerol 3-phosphate => Coenzyme A + LysoPA(22:6(4Z,7Z,10Z,13Z,16Z,19Z)/0:0); catalysed by Glycerol-3-phosphate acyltransferase (GPAM)
3. LysoPA(22:6(4Z,7Z,10Z,13Z,16Z,19Z)/0:0) + Stearoyl-CoA => PA(22:6(4Z,7Z,10Z,13Z,16Z,19Z)/18:0) + Coenzyme A; catalysed by 1-Acyl-sn-glycerol-3-phosphate acyltransferase epsilon (AGPAT5)
4. Cytidine triphosphate + PA(22:6(4Z,7Z,10Z,13Z,16Z,19Z)/18:0) => Pyrophosphate + CDP-DG(22:6(4Z,7Z,10Z,13Z,16Z,19Z)/18:0); catalysed by Phosphatidate cytidylyltransferase 2 (CDS2)
5. CDP-DG(22:6(4Z,7Z,10Z,13Z,16Z,19Z)/18:0) + Glycerol 3-phosphate => PGP(22:6(4Z,7Z,10Z,13Z,16Z,19Z)/18:0) + Cytidine monophosphate; catalysed by CDP-diacylglycerol--glycerol-3-phosphate 3-phosphatidyltransferase, mitochondrial (PGS1)

## Proteins
Glycerol-3-phosphate dehydrogenase [NAD(+)], cytoplasmic (GPD1, P21695); 1-Acyl-sn-glycerol-3-phosphate acyltransferase epsilon (AGPAT5, Q9NUQ2); Phosphatidate cytidylyltransferase 2 (CDS2, O95674); CDP-diacylglycerol--glycerol-3-phosphate 3-phosphatidyltransferase, mitochondrial (PGS1, Q32NB8); Phosphatidylglycerophosphatase and protein-tyrosine phosphatase 1 (PTPMT1, Q8WUK0); Cardiolipin synthase (CRLS1, Q9UJA2); Glycerol-3-phosphate acyltransferase

## Genes in the diagram
GPAM

## Metabolites
CDP-DG(18:1(9Z)/22:5(7Z,10Z,13Z,16Z,19Z)); CDP-DG(22:6(4Z,7Z,10Z,13Z,16Z,19Z)/18:0); Coenzyme A; Cytidine monophosphate; Cytidine triphosphate; Dihydroxyacetone phosphate; Docosahexaenoyl-CoA; Glycerol 3-phosphate; Hydrogen Ion; LysoPA(22:6(4Z,7Z,10Z,13Z,16Z,19Z)/0:0); NAD; NADH; PA(22:6(4Z,7Z,10Z,13Z,16Z,19Z)/18:0); PG(16:0/16:0); PGP(22:6(4Z,7Z,10Z,13Z,16Z,19Z)/18:0); Phosphate; Pyrophosphate; Stearoyl-CoA; Water

## References
PMID 16678169, PMID 21173190, PMID 22409430, PMID 18238778, PMID 24549054, PMID 7772607, PMID 14702039, PMID 17974005